Pentose and glucuronate interconversions in Bifidobacterium longum subsp. longum (strain JDM301)
Subsystem of Path2Models BMID000000141775, a genome-scale metabolic model of Bifidobacterium longum subsp. longum (strain JDM301). It holds 9 reactions and 10 genes.
The model assigns no subsystems; reactions are grouped by the KEGG pathway of their KEGG reaction, so a group may be only a fragment of its pathway. Arrows are two-way because the pipeline did not curate directions.

reaction | equation | compartment | EC | gene rule | PMID
D-Ribulose-5-phosphate 3-epimerase | D-xylulose 5-phosphate(2-) <-> D-ribulose 5-phosphate(2-) | intracellular | 5.1.3.1 | BLJ_1016 | -
beta-D-glucuronoside glucuronosohydrolase | acceptor beta-D-glucuronoside + H2O <-> D-glucopyranuronate + a primary alcohol | intracellular | 3.2.1.31 | BLJ_0623 | -
L-Arabinose aldose-ketose-isomerase | L-arabinopyranose <-> L-Ribulose | intracellular | 5.3.1.4 | BLJ_0403 | -
L-ribulose-5-phosphate 4-epimerase | D-xylulose 5-phosphate(2-) <-> L-ribulose 5-phosphate(2-) | intracellular | 5.1.3.4 | BLJ_0402 | -
ATP:D-xylulose 5-phosphotransferase | H(+) + D-xylulose 5-phosphate(2-) + ADP <-> ATP + D-Xylulose | intracellular | 2.7.1.17 | BLJ_1331 or BLJ_1586 | -
D-xylose aldose-ketose-isomerase | D-xylose <-> D-Xylulose | intracellular | 5.3.1.5 | BLJ_1607 | -
UTP:alpha-D-glucose-1-phosphate uridylyltransferase | H(+) + diphosphate(3-) + UDP-D-glucose(2-) <-> H(+) + UTP (3-) + alpha-D-glucose 1-phosphate(2-) | intracellular | 2.7.7.9 | BLJ_1032 | -
UDP-glucose:NAD+ 6-oxidoreductase | H2O + UDP-D-glucose(2-) + 2 NAD(+) <-> 3 H(+) + 2 NADH(2-) + UDP-alpha-D-glucuronate(3-) | intracellular | 1.1.1.22 | BLJ_1891 | -
2,5-dioxopentanoate:NADP+ 5-oxidoreductase | H2O + NADP(+) + 2,5-dioxopentanoate <-> 2 H(+) + 2-oxoglutarate + NADPH | intracellular | 1.2.1.-, 1.2.1.26, 1.2.1.3 | BLJ_0565 | -

Genes: BLJ_1016, BLJ_0623, BLJ_0403, BLJ_0402, BLJ_1331, BLJ_1586, BLJ_1607, BLJ_1032, BLJ_1891, BLJ_0565